A KEGG organism pathway
Organism: Xanthomonas sp. ISO98C4 (Prokaryotes > Bacteria > other Gammaproteobacteria > Xanthomonas)
Derived from the reference map by orthology, which does not show that the pathway is active here.
Only part of this genome's gene assignments is listed here.

## Reactions
cis-beta-D-Glucosyl-2-hydroxycinnamate => cis-2-Hydroxycinnamate. cis-beta-D-Glucosyl-2-hydroxycinnamate + H2O <=> cis-2-Hydroxycinnamate + D-Glucose (R04998, EC 3.2.1.21). Catalysed by beta-glucosidase: AC801_07445, AC801_15400, AC801_19315.

Name of this pathway: Biosynthesis of various plant secondary metabolites - Xanthomonas sp. ISO98C4
KEGG pathway xan00999
Class: Metabolism > Biosynthesis of other secondary metabolites
